One subsystem of C_beijerinckii_13821 (DriesClose/Validation-PaRMMoSaHN), a genome-scale metabolic model of an organism or community that the file does not name: 14 reactions and 8 genes.

1. Acetyl-CoA:acetyl-CoA C-acetyltransferase, EC 2.3.1.16, 2.3.1.9
   2 Acetyl-CoA <-> CoA + Acetoacetyl-CoA  (cytosol)
   Genes: EGBHEG_13825 or EGBHEG_24725

2. (R)-3-Hydroxybutanoyl-CoA:NADP+ oxidoreductase, EC 1.1.1.36
   H+ + NADPH + Acetoacetyl-CoA -> NADP + (R)-3-Hydroxybutanoyl-CoA  (cytosol)
   Genes: EGBHEG_03160 or EGBHEG_13650 or EGBHEG_13680 or EGBHEG_18890

3. (3R)-3-Hydroxybutanoyl-CoA hydro-lyase, EC 4.2.1.55
   (R)-3-Hydroxybutanoyl-CoA <-> H2O + Crotonyl-CoA  (cytosol)
   Genes: EGBHEG_23555

4. (S)-3-Hydroxybutanoyl-CoA hydro-lyase, EC 4.2.1.55
   (S)-3-Hydroxybutyryl-CoA <-> H2O + Crotonyl-CoA  (cytosol)
   Genes: EGBHEG_23555

5. rxn03874, EC 4.2.1.55
   H2O + H+ + Crotonyl-CoA <-> 3-Hydroxybutanoyl-CoA  (cytosol)
   Genes: EGBHEG_23555

6. (S)-3-Hydroxybutanoyl-CoA:NADP+ oxidoreductase, EC 1.1.1.157
   2 H+ + NADPH + Acetoacetyl-CoA -> NADP + 3-Hydroxybutanoyl-CoA  (cytosol)
   Genes: EGBHEG_03160 or EGBHEG_13650 or EGBHEG_13680 or EGBHEG_18890 or EGBHEG_23535

7. 3_Hydroxybutyryl_CoA_reductase, EC 1.1.1.36
   NAD + M_3_Hydroxybutyryl_CoA <-> 2 H+ + NADH + Acetoacetyl-CoA  (cytosol)
   Genes: EGBHEG_03160 or EGBHEG_13650 or EGBHEG_13680 or EGBHEG_18890

8. butanoyl-CoA:acetyl-CoA C-butanoyltransferase, EC 2.3.1.9, 2.3.1.16
   Acetyl-CoA + Butyryl-CoA <-> CoA + 3-Oxohexanoyl-CoA  (cytosol)
   Genes: EGBHEG_13825 or EGBHEG_24725

9. (3R)-3-Hydroxyacyl-CoA:NADP+ oxidoreductase, EC 1.1.1.36
   H+ + NADPH + 3-Oxohexanoyl-CoA <-> NADP + (R)-Hydroxyhexanoyl-CoA  (cytosol)
   Genes: EGBHEG_03160 or EGBHEG_13650 or EGBHEG_13680 or EGBHEG_18890

10. (3R)-3-Hydroxyacyl-CoA:NADP+ oxidoreductase, EC 1.1.1.36
   NADP + (R)-3-Hydroxyacyl-CoA <-> H+ + NADPH + 3-Oxoacyl-CoA  (cytosol)
   Genes: EGBHEG_03160 or EGBHEG_13650 or EGBHEG_13680 or EGBHEG_18890

11. (3R)-3-Hydroxyacyl-CoA:NADP+ oxidoreductase, EC 1.1.1.36
   H+ + NADPH + 3-Oxodecanoyl-CoA <-> NADP + (R)-Hydroxydecanoyl-CoA  (cytosol)
   Genes: EGBHEG_03160 or EGBHEG_13650 or EGBHEG_13680 or EGBHEG_18890

12. (R)-Hydroxyacyl-CoA:NADP oxidoreductase, EC 1.1.1.36
   H+ + NADPH + 3-Oxododecanoyl-CoA <-> NADP + (R)-3-Hydroxydodecanoyl-CoA  (cytosol)
   Genes: EGBHEG_03160 or EGBHEG_13650 or EGBHEG_13680 or EGBHEG_18890

13. (3R)-3-Hydroxyacyl-CoA:NADP+ oxidoreductase, EC 1.1.1.36
   H+ + NADPH + 3-Oxotetradecanoyl-CoA <-> NADP + (R)-3-hydroxytetradecanoyl-coa  (cytosol)
   Genes: EGBHEG_03160 or EGBHEG_13650 or EGBHEG_13680 or EGBHEG_18890

14. (3R)-3-Hydroxyacyl-CoA:NADP+ oxidoreductase, EC 1.1.1.36
   H+ + NADPH + 3-Oxooctanoyl-CoA <-> NADP + (R)-Hydroxyoctanoyl-CoA  (cytosol)
   Genes: EGBHEG_03160 or EGBHEG_13650 or EGBHEG_13680 or EGBHEG_18890

Subsystem: PWY-8425